Galactose metabolism in Ligilactobacillus salivarius
Subsystem of Lactobacillus salivarius strain JCM 1044 (Tjmoutinho/Lactobacillus), a genome-scale metabolic model of Ligilactobacillus salivarius. It holds 12 reactions and 13 genes.
The model file names no subsystems; reactions are grouped by the subsystem or pathway that their identifiers have in BiGG, VMH, KEGG or MetaCyc, so a group may be only a fragment of its pathway.

reaction | equation | compartment | EC | gene rule | PMID
rxn02316_c: UTP:D-Tagatose 6-phosphate 1-phosphotransferase | UTP + D-Tagatose 6-phosphate ⇌ UDP + H+ + D-Tagatose 1,6-biphosphate | cytosol | 2.7.1.11 | 1624__SBML_DOT5SBML_DOT__peg_._1629 or 1624__SBML_DOT5SBML_DOT__peg_._959 | -
rxn02315_c: CTP:D-Tagatose 6-phosphate 1-phosphotransferase | CTP + D-Tagatose 6-phosphate ⇌ H+ + CDP + D-Tagatose 1,6-biphosphate | cytosol | 2.7.1.11 | 1624__SBML_DOT5SBML_DOT__peg_._1629 or 1624__SBML_DOT5SBML_DOT__peg_._959 | -
rxn02314_c: ATP:D-tagatose-6-phosphate 1-phosphotransferase | ATP + D-Tagatose 6-phosphate ⇌ ADP + H+ + D-Tagatose 1,6-biphosphate | cytosol | 2.7.1.11, 2.7.1.144, 2.7.1.56 | 1624__SBML_DOT5SBML_DOT__peg_._1388 or 1624__SBML_DOT5SBML_DOT__peg_._218 or (1624__SBML_DOT5SBML_DOT__peg_._1629 or 1624__SBML_DOT5SBML_DOT__peg_._959) or 1624__SBML_DOT5SBML_DOT__peg_._1538 | -
rxn02317_c: ITP:D-Tagatose 6-phosphate 1-phosphotransferase | ITP + D-Tagatose 6-phosphate ⇌ H+ + IDP + D-Tagatose 1,6-biphosphate | cytosol | 2.7.1.11 | 1624__SBML_DOT5SBML_DOT__peg_._1629 or 1624__SBML_DOT5SBML_DOT__peg_._959 | -
rxn00214_c: UDPglucose 4-epimerase | UDP-glucose ⇌ UDP-galactose | cytosol | 5.1.3.2 | 1624__SBML_DOT5SBML_DOT__peg_._1539 or 1624__SBML_DOT5SBML_DOT__peg_._310 or 1624__SBML_DOT5SBML_DOT__peg_._817 | -
rxn00358_c: UDP-D-galactopyranose furanomutase | UDP-galactose ⇌ UDP-D-galacto-1,4-furanose | cytosol | 5.4.99.9 | 1624__SBML_DOT5SBML_DOT__peg_._864 | -
rxn00355_c: UTP:alpha-D-galactose-1-phosphate uridylyltransferase | UTP + D-Galactose 1-phosphate ⇌ PPi + UDP-galactose | cytosol | 2.7.7.10 | 1624__SBML_DOT5SBML_DOT__peg_._1540 or 1624__SBML_DOT5SBML_DOT__peg_._382 | -
rxn02596_c: a-galactosidase (stachyose) | H2O + Stachyose → Galactose + Melitose | cytosol | 3.2.1.22 | 1624__SBML_DOT5SBML_DOT__peg_._1541 or 1624__SBML_DOT5SBML_DOT__peg_._355 | -
rxn00817_c: melibiose galactohydrolase | H2O + Melibiose ⇌ D-Glucose + Galactose | cytosol | 3.2.1.22 | 1624__SBML_DOT5SBML_DOT__peg_._1541 or 1624__SBML_DOT5SBML_DOT__peg_._355 | -
rxn00808_c: ATP:D-galactose 1-phosphotransferase | ATP + Galactose ⇌ ADP + H+ + D-Galactose 1-phosphate | cytosol | 2.7.1.6 | 1624__SBML_DOT5SBML_DOT__peg_._1538 | -
rxn00818_c: Raffinose galactohydrolase | H2O + Melitose → Sucrose + Galactose | cytosol | 3.2.1.22 | 1624__SBML_DOT5SBML_DOT__peg_._1541 or 1624__SBML_DOT5SBML_DOT__peg_._355 | -
rxn03838_c: rxn03838 | H2O + Manninotriose → Galactose + Melibiose | cytosol | 3.2.1.22 | 1624__SBML_DOT5SBML_DOT__peg_._1541 or 1624__SBML_DOT5SBML_DOT__peg_._355 | -